Glycerophospholipid metabolism in Geodermatophilus obscurus DSM 43161
Subsystem of EMBL GEMs Geodermatophilus obscurus DSM 43161, a genome-scale metabolic model of Geodermatophilus obscurus DSM 43161. It holds 68 reactions and 21 genes.
The model file names no subsystems; reactions are grouped by the subsystem or pathway that their identifiers have in BiGG, VMH, KEGG or MetaCyc, so a group may be only a fragment of its pathway.

- 2-Acyl-sn-glycero-3-phosphoethanolamine (n-C12:0) + ATP + Dodecanoate (n-C12:0) → AMP + Phosphatidylethanolamine (didodecanoyl, n-C12:0) + Diphosphate in the cytosol. 2-acyl-glycerophospho-ethanolamine acyltransferase (n-C12:0), encoded by WP_075012157.1 or WP_083426937.1.
- 2-Acyl-sn-glycero-3-phosphoethanolamine (n-C14:0) + ATP + Tetradecanoate (n-C14:0) → AMP + Phosphatidylethanolamine (ditetradecanoyl, n-C14:0) + Diphosphate in the cytosol. 2-acyl-glycerophospho-ethanolamine acyltransferase (n-C14:0), encoded by WP_075012157.1 or WP_083426937.1.
- 2-Acyl-sn-glycero-3-phosphoethanolamine (n-C14:1) + ATP + Tetradecenoate (n-C14:1) → AMP + Phosphatidylethanolamine (ditetradec-7-enoyl, n-C14:1) + Diphosphate in the cytosol. 2-acyl-glycerophospho-ethanolamine acyltransferase (n-C14:1), encoded by WP_075012157.1 or WP_083426937.1.
- 2-Acyl-sn-glycero-3-phosphoethanolamine (n-C18:1) + ATP + Octadecenoate (n-C18:1) → AMP + Phosphatidylethanolamine (dioctadec-11-enoyl, n-C18:1) + Diphosphate in the cytosol. 2-acyl-glycerophospho-ethanolamine acyltransferase (n-C18:1), encoded by WP_075012157.1 or WP_083426937.1.
- 2-Acyl-sn-glycero-3-phosphoglycerol (n-C12:0) + ATP + Dodecanoate (n-C12:0) → AMP + Phosphatidylglycerol (didodecanoyl, n-C12:0) + Diphosphate in the cytosol. 2-acyl-glycerophospho-glycerol acyltransferase (n-C12:0), encoded by WP_075012157.1 or WP_083426937.1.
- 2-Acyl-sn-glycero-3-phosphoglycerol (n-C14:0) + ATP + Tetradecanoate (n-C14:0) → AMP + Phosphatidylglycerol (ditetradecanoyl, n-C14:0) + Diphosphate in the cytosol. 2-acyl-glycerophospho-glycerol acyltransferase (n-C14:0), encoded by WP_075012157.1 or WP_083426937.1.
- 2-Acyl-sn-glycero-3-phosphoglycerol (n-C14:1) + ATP + Tetradecenoate (n-C14:1) → AMP + Phosphatidylglycerol (ditetradec-7-enoyl, n-C14:1) + Diphosphate in the cytosol. 2-acyl-glycerophospho-glycerol acyltransferase (n-C14:1), encoded by WP_075012157.1 or WP_083426937.1.
- 2-Acyl-sn-glycero-3-phosphoglycerol (n-C18:1) + ATP + Octadecenoate (n-C18:1) → AMP + Phosphatidylglycerol (dioctadec-11-enoyl, n-C18:1) + Diphosphate in the cytosol. 2-acyl-glycerophospho-glycerol acyltransferase (n-C18:1), encoded by WP_075012157.1 or WP_083426937.1.
- 1,2-Diacyl-sn-glycerol (dihexadecanoyl, n-C16:0) + ATP → ADP + H+ + 1,2-dihexadecanoyl-sn-glycerol 3-phosphate in the cytosol. Diacylglycerol kinase (n-C16:0) (EC 2.7.1.107), encoded by WP_075012160.1.
- CTP + H+ + 1,2-dihexadecanoyl-sn-glycerol 3-phosphate → CDP-1,2-dihexadecanoylglycerol + Diphosphate in the cytosol. CDP-diacylglycerol synthetase (n-C16:0) (EC 2.7.7.41), encoded by WP_075015768.1 or WP_083427619.1.
- CDP-1,2-dihexadecanoylglycerol + Myo-Inositol → CMP + H+ + Phosphatidyl 1D myo inositol in the cytosol. CDPPT160, encoded by WP_075015439.1.
- CDP-1,2-dihexadecanoylglycerol + Glycerol 3-phosphate → CMP + H+ + Phosphatidylglycerophosphate (dihexadecanoyl, n-C16:0) in the cytosol. Phosphatidylglycerol synthase (n-C16:0) (EC 2.7.8.5), encoded by WP_075014805.1 or WP_083426962.1.
- CDP-1,2-dihexadecanoylglycerol + L-Serine → CMP + H+ + Phosphatidylserine (dihexadecanoyl, n-C16:0) in the cytosol. Phosphatidylserine syntase (n-C16:0) (EC 2.7.8.8), encoded by WP_075014436.1.
- H+ + Phosphatidylserine (dihexadecanoyl, n-C16:0) → CO2 + Phosphatidylethanolamine (dihexadecanoyl, n-C16:0) in the cytosol. Phosphatidylserine decarboxylase (n-C16:0) (EC 4.1.1.65), encoded by WP_075014435.1.
- 1,2-Diacyl-sn-glycerol (dioctadecanoyl, n-C18:0) + ATP → ADP + H+ + 1,2-dioctadecanoyl-sn-glycerol 3-phosphate in the cytosol. Diacylglycerol kinase (n-C18:0), no gene assigned.
- CTP + H+ + 1,2-dioctadecanoyl-sn-glycerol 3-phosphate → CDP-1,2-dioctadecanoylglycerol + Diphosphate in the cytosol. CDP-diacylglycerol synthetase (n-C18:0) (EC 2.7.7.41), encoded by WP_075015768.1.
- CDP-1,2-dioctadecanoylglycerol + L-Serine → CMP + H+ + Phosphatidylserine (dioctadecanoyl, n-C18:0) in the cytosol. Phosphatidylserine syntase (n-C18:0) (EC 2.7.8.8), encoded by WP_075014436.1.
- H+ + Phosphatidylserine (dioctadecanoyl, n-C18:0) → CO2 + Phosphatidylethanolamine (dioctadecanoyl, n-C18:0) in the cytosol. Phosphatidylserine decarboxylase (n-C18:0) (EC 4.1.1.65), encoded by WP_075014435.1.
- 2-Acyl-sn-glycero-3-phosphoethanolamine (n-C16:0) + H2O → Sn-Glycero-3-phosphoethanolamine + H+ + Hexadecanoate (n-C16:0) in the cytosol. Lysophospholipase L2 (2-acylglycerophosphoethanolamine, n-C16:0) (EC 3.1.1.5), encoded by WP_083426919.1.
- Sn-Glycero-3-phosphoethanolamine + H2O → Ethanolamine + Glycerol 3-phosphate + H+ in the cytosol. Glycerophosphodiester phosphodiesterase (Glycerophosphoethanolamine) (EC 3.1.4.46), encoded by WP_075011666.1 or WP_075011787.1 or WP_075012116.1 or WP_075013856.1.
- Glycerol 3-phosphate + Palmitoyl-ACP (n-C16:0ACP) → 1-hexadecanoyl-sn-glycerol 3-phosphate + Acyl carrier protein in the cytosol. Glycerol-3-phosphate acyltransferase (C16:0) (EC 2.3.1.15), encoded by WP_075013685.1.
- 1-hexadecanoyl-sn-glycerol 3-phosphate + Palmitoyl-ACP (n-C16:0ACP) → Acyl carrier protein + 1,2-dihexadecanoyl-sn-glycerol 3-phosphate in the cytosol. 1-hexadecanoyl-sn-glycerol 3-phosphate O-acyltransferase (n-C16:0) (EC 2.3.1.51), encoded by WP_075013898.1.
- Glycerol 3-phosphate + Cis-hexadec-9-enoyl-[acyl-carrier protein] (n-C16:1) → 1-hexadec-9-enoyl-sn-glycerol 3-phosphate + Acyl carrier protein in the cytosol. Glycerol-3-phosphate acyltransferase (C16:1) (EC 2.3.1.15), no gene assigned.
- 1-hexadec-9-enoyl-sn-glycerol 3-phosphate + Cis-hexadec-9-enoyl-[acyl-carrier protein] (n-C16:1) → Acyl carrier protein + 1,2-dihexadec-9-enoyl-sn-glycerol 3-phosphate in the cytosol. 1-hexadec-7-enoyl-sn-glycerol 3-phosphate O-acyltransferase (n-C16:1) (EC 2.3.1.51), no gene assigned.
- CTP + H+ + 1,2-dihexadec-9-enoyl-sn-glycerol 3-phosphate → CDP-1,2-dihexadec-9-enoylglycerol + Diphosphate in the cytosol. CDP-diacylglycerol synthetase (n-C16:1) (EC 2.7.7.41), encoded by WP_075015768.1.
- CDP-1,2-dihexadec-9-enoylglycerol + L-Serine → CMP + H+ + Phosphatidylserine (dihexadec-9-enoyl, n-C16:1) in the cytosol. Phosphatidylserine syntase (n-C16:1) (EC 2.7.8.8), encoded by WP_075014436.1.
- H+ + Phosphatidylserine (dihexadec-9-enoyl, n-C16:1) → CO2 + Phosphatidylethanolamine (dihexadec-9enoyl, n-C16:1) in the cytosol. Phosphatidylserine decarboxylase (n-C16:1) (EC 4.1.1.65), encoded by WP_075014435.1.
- Glycerol 3-phosphate + Octadecanoyl-ACP (n-C18:0ACP) → 1-octadecanoyl-sn-glycerol 3-phosphate + Acyl carrier protein in the cytosol. Glycerol-3-phosphate acyltransferase (C18:0) (EC 2.3.1.15), no gene assigned.
- 1-octadecanoyl-sn-glycerol 3-phosphate + Octadecanoyl-ACP (n-C18:0ACP) → Acyl carrier protein + 1,2-dioctadecanoyl-sn-glycerol 3-phosphate in the cytosol. 1-octadecanoyl-sn-glycerol 3-phosphate O-acyltransferase (n-C18:0) (EC 2.3.1.51), no gene assigned.
- Glycerol 3-phosphate + Cis-octadec-11-enoyl-[acyl-carrier protein] (n-C18:1) → 1-octadec-11-enoyl-sn-glycerol 3-phosphate + Acyl carrier protein in the cytosol. Glycerol-3-phosphate acyltransferase (C18:1) (EC 2.3.1.15), no gene assigned.
- 1-octadec-11-enoyl-sn-glycerol 3-phosphate + Cis-octadec-11-enoyl-[acyl-carrier protein] (n-C18:1) → Acyl carrier protein + 1,2-dioctadec-11-enoyl-sn-glycerol 3-phosphate in the cytosol. 1-octadec-7-enoyl-sn-glycerol 3-phosphate O-acyltransferase (n-C18:1) (EC 2.3.1.51), no gene assigned.
- CTP + H+ + 1,2-dioctadec-11-enoyl-sn-glycerol 3-phosphate → CDP-1,2-dioctadec-11-enoylglycerol + Diphosphate in the cytosol. CDP-diacylglycerol synthetase (n-C18:1) (EC 2.7.7.41), encoded by WP_075015768.1.
- CDP-1,2-dioctadec-11-enoylglycerol + H2O → CMP + 2 H+ + 1,2-dioctadec-11-enoyl-sn-glycerol 3-phosphate in the cytosol. CDP-Diacylglycerol pyrophostatase (n-C18:1) (EC 3.6.1.26), no gene assigned.
- CDP-1,2-dioctadec-11-enoylglycerol + L-Serine → CMP + H+ + Phosphatidylserine (dioctadec-11-enoyl, n-C18:1) in the cytosol. Phosphatidylserine syntase (n-C18:1) (EC 2.7.8.8), encoded by WP_075014436.1.
- H+ + Phosphatidylserine (dioctadec-11-enoyl, n-C18:1) → CO2 + Phosphatidylethanolamine (dioctadec-11-enoyl, n-C18:1) in the cytosol. Phosphatidylserine decarboxylase (n-C18:1) (EC 4.1.1.65), encoded by WP_075014435.1.
- Glycerol 3-phosphate + NAD+ ⇌ Dihydroxyacetone phosphate + H+ + NADH in the cytosol. Glycerol-3-phosphate dehydrogenase (NAD) (EC 1.1.1.94), encoded by WP_075011505.1 or WP_075013047.1 or WP_075014541.1.
- 2-Acyl-sn-glycero-3-phosphoethanolamine (n-C16:0) + ATP + Hexadecanoate (n-C16:0) → AMP + Phosphatidylethanolamine (dihexadecanoyl, n-C16:0) + Diphosphate in the cytosol. 2-acyl-glycerophospho-ethanolamine acyltransferase (n-C16:0) (EC 2.3.1.40), encoded by WP_075012157.1 or WP_083426937.1.
- 2-Acyl-sn-glycero-3-phosphoglycerol (n-C16:0) + ATP + Hexadecanoate (n-C16:0) → AMP + Phosphatidylglycerol (dihexadecanoyl, n-C16:0) + Diphosphate in the cytosol. 2-acyl-glycerophospho-glycerol acyltransferase (n-C16:0), encoded by WP_075012157.1 or WP_083426937.1.
- 2-Acyl-sn-glycero-3-phosphoethanolamine (n-C16:1) + H2O → Sn-Glycero-3-phosphoethanolamine + H+ + Hexadecenoate (n-C16:1) in the cytosol. Lysophospholipase L2 (2-acylglycerophosphoethanolamine, n-C16:1), no gene assigned.
- 2-Acyl-sn-glycero-3-phosphoethanolamine (n-C16:1) + ATP + Hexadecenoate (n-C16:1) → AMP + Phosphatidylethanolamine (dihexadec-9enoyl, n-C16:1) + Diphosphate in the cytosol. 2-acyl-glycerophospho-ethanolamine acyltransferase (n-C16:1), encoded by WP_075012157.1 or WP_083426937.1.
- 2-Acyl-sn-glycero-3-phosphoglycerol (n-C16:1) + ATP + Hexadecenoate (n-C16:1) → AMP + Phosphatidylglycerol (dihexadec-9-enoyl, n-C16:1) + Diphosphate in the cytosol. 2-acyl-glycerophospho-glycerol acyltransferase (n-C16:1), encoded by WP_075012157.1 or WP_083426937.1.
- 2-Acyl-sn-glycero-3-phosphoethanolamine (n-C18:0) + H2O → Sn-Glycero-3-phosphoethanolamine + H+ + Octadecanoate (n-C18:0) in the cytosol. Lysophospholipase L2 (2-acylglycerophosphoethanolamine, n-C18:0) (EC 3.1.1.5), encoded by WP_083426919.1.
- 2-Acyl-sn-glycero-3-phosphoethanolamine (n-C18:0) + ATP + Octadecanoate (n-C18:0) → AMP + Phosphatidylethanolamine (dioctadecanoyl, n-C18:0) + Diphosphate in the cytosol. 2-acyl-glycerophospho-ethanolamine acyltransferase (n-C18:0) (EC 2.3.1.40), encoded by WP_075012157.1 or WP_083426937.1.
- 2-Acyl-sn-glycero-3-phosphoglycerol (n-C18:0) + ATP + Octadecanoate (n-C18:0) → AMP + Phosphatidylglycerol (dioctadecanoyl, n-C18:0) + Diphosphate in the cytosol. 2-acyl-glycerophospho-glycerol acyltransferase (n-C18:0), encoded by WP_075012157.1 or WP_083426937.1.
- H2O + 1,2-dioctadecanoyl-sn-glycerol 3-phosphate → 1,2-Diacyl-sn-glycerol (dioctadecanoyl, n-C18:0) + Phosphate in the periplasm. Phosphatidate phosphatase (periplasmic, n-C18:0), no gene assigned.
- H2O + Phosphatidylglycerophosphate (dihexadecanoyl, n-C16:0) → Phosphatidylglycerol (dihexadecanoyl, n-C16:0) + Phosphate in the periplasm. Phosphatidylglycerol phosphate phosphatase (periplasm, n-C16:0) (EC 3.1.3.27), no gene assigned.
- 2 Phosphatidylglycerol (dihexadecanoyl, n-C16:0) ⇌ Cardiolipin (tetrahexadecanoyl, n-C16:0) + Glycerol in the periplasm. Cardiolipin synthase (periplasmic, n-C16:0), encoded by WP_083427110.1.
- Cardiolipin (tetrahexadecanoyl, n-C16:0) + H2O → H+ + 1,2-dihexadecanoyl-sn-glycerol 3-phosphate + Phosphatidylglycerol (dihexadecanoyl, n-C16:0) in the periplasm. Cardiolipin hydrolase (periplasm, n-C16:0), no gene assigned.
- H2O + 1,2-dihexadecanoyl-sn-glycerol 3-phosphate → 1,2-Diacyl-sn-glycerol (dihexadecanoyl, n-C16:0) + Phosphate in the periplasm. Phosphatidate phosphatase (periplasmic, n-C16:0) (EC 3.1.3.4), no gene assigned.
- H2O + Phosphatidylglycerol (dihexadecanoyl, n-C16:0) → 2-Acyl-sn-glycero-3-phosphoglycerol (n-C16:0) + H+ + Hexadecanoate (n-C16:0) in the periplasm. Phospholipase A1 (phosphatidylglycerol, n-C16:0) (periplasm), no gene assigned.
- H2O + Phosphatidylethanolamine (didodecanoyl, n-C12:0) → 2-Acyl-sn-glycero-3-phosphoethanolamine (n-C12:0) + Dodecanoate (n-C12:0) + H+ in the periplasm. Phospholipase A1 (phosphatidylethanolamine, n-C12:0) (periplasm), no gene assigned.
- H2O + Phosphatidylethanolamine (ditetradecanoyl, n-C14:0) → 2-Acyl-sn-glycero-3-phosphoethanolamine (n-C14:0) + H+ + Tetradecanoate (n-C14:0) in the periplasm. Phospholipase A1 (phosphatidylethanolamine, n-C14:0) (periplasm), no gene assigned.
- H2O + Phosphatidylethanolamine (ditetradec-7-enoyl, n-C14:1) → 2-Acyl-sn-glycero-3-phosphoethanolamine (n-C14:1) + H+ + Tetradecenoate (n-C14:1) in the periplasm. Phospholipase A1 (phosphatidylethanolamine, n-C14:1) (periplasm), no gene assigned.
- H2O + Phosphatidylethanolamine (dihexadecanoyl, n-C16:0) → 2-Acyl-sn-glycero-3-phosphoethanolamine (n-C16:0) + H+ + Hexadecanoate (n-C16:0) in the periplasm. Phospholipase A1 (phosphatidylethanolamine, n-C16:0) (periplasm) (EC 3.1.1.32), no gene assigned.
- H2O + Phosphatidylethanolamine (dihexadec-9enoyl, n-C16:1) → 2-Acyl-sn-glycero-3-phosphoethanolamine (n-C16:1) + H+ + Hexadecenoate (n-C16:1) in the periplasm. Phospholipase A1 (phosphatidylethanolamine, n-C16:1) (periplasm), no gene assigned.
- H2O + Phosphatidylethanolamine (dioctadecanoyl, n-C18:0) → 2-Acyl-sn-glycero-3-phosphoethanolamine (n-C18:0) + H+ + Octadecanoate (n-C18:0) in the periplasm. Phospholipase A1 (phosphatidylethanolamine, n-C18:0) (periplasm) (EC 3.1.1.32), no gene assigned.
- H2O + Phosphatidylethanolamine (dioctadec-11-enoyl, n-C18:1) → 2-Acyl-sn-glycero-3-phosphoethanolamine (n-C18:1) + H+ + Octadecenoate (n-C18:1) in the periplasm. Phospholipase A1 (phosphatidylethanolamine, n-C18:1) (periplasm), no gene assigned.
- H2O + Phosphatidylglycerol (didodecanoyl, n-C12:0) → 2-Acyl-sn-glycero-3-phosphoglycerol (n-C12:0) + Dodecanoate (n-C12:0) + H+ in the periplasm. Phospholipase A1 (phosphatidylglycerol, n-C12:0) (periplasm), no gene assigned.
- H2O + Phosphatidylglycerol (ditetradecanoyl, n-C14:0) → 2-Acyl-sn-glycero-3-phosphoglycerol (n-C14:0) + H+ + Tetradecanoate (n-C14:0) in the periplasm. Phospholipase A1 (phosphatidylglycerol, n-C14:0) (periplasm), no gene assigned.
- H2O + Phosphatidylglycerol (ditetradec-7-enoyl, n-C14:1) → 2-Acyl-sn-glycero-3-phosphoglycerol (n-C14:1) + H+ + Tetradecenoate (n-C14:1) in the periplasm. Phospholipase A1 (phosphatidylglycerol, n-C14:1) (periplasm), no gene assigned.
- H2O + Phosphatidylglycerol (dihexadec-9-enoyl, n-C16:1) → 2-Acyl-sn-glycero-3-phosphoglycerol (n-C16:1) + H+ + Hexadecenoate (n-C16:1) in the periplasm. Phospholipase A1 (phosphatidylglycerol, n-C16:1) (periplasm), no gene assigned.
- H2O + Phosphatidylglycerol (dioctadecanoyl, n-C18:0) → 2-Acyl-sn-glycero-3-phosphoglycerol (n-C18:0) + H+ + Octadecanoate (n-C18:0) in the periplasm. Phospholipase A1 (phosphatidylglycerol, n-C18:0) (periplasm), no gene assigned.
- H2O + Phosphatidylglycerol (dioctadec-11-enoyl, n-C18:1) → 2-Acyl-sn-glycero-3-phosphoglycerol (n-C18:1) + H+ + Octadecenoate (n-C18:1) in the periplasm. Phospholipase A1 (phosphatidylglycerol, n-C18:1) (periplasm), no gene assigned.
- H2O + 1,2-dioctadecanoyl-sn-glycerol 3-phosphate → 1-octadecanoyl-sn-glycerol 3-phosphate + H+ + Octadecanoate (n-C18:0) in the periplasm. Phospholipase A2 (phosphatidate, n-C18:0) (periplasm) (EC 3.1.1.4), no gene assigned.
- 1-octadecanoyl-sn-glycerol 3-phosphate + H2O → Glycerol 3-phosphate + H+ + Octadecanoate (n-C18:0) in the periplasm. Lysophospholipase L1 (2-acylglycerophosphotidate, n-C18:0) (periplasm) (EC 3.1.1.5), no gene assigned.
- H2O + Phosphatidylethanolamine (dioctadec-11-enoyl, n-C18:1) → 1-Acyl-sn-glycero-3-phosphoethanolamine (n-C18:1) + H+ + Octadecenoate (n-C18:1) in the periplasm. Phospholipase A2 (phosphatidylethanolamine, n-C18:1) (periplasm), no gene assigned.
- 1-Acyl-sn-glycero-3-phosphoethanolamine (n-C18:1) + H2O → Sn-Glycero-3-phosphoethanolamine + H+ + Octadecenoate (n-C18:1) in the periplasm. Lysophospholipase L1 (2-acylglycerophosphoethanolamine, n-C18:1) (periplasm), no gene assigned.
- 5 H+ + 3 NADH + Sulfite → 3 H2O + Hydrogen sulfide + 3 NAD+ in the cytosol. Sulfite reductase, no gene assigned.

Genes: WP_075012157.1, WP_083426937.1, WP_075013898.1, WP_075015439.1, WP_083427110.1, WP_075012160.1, WP_075015768.1, WP_083427619.1, WP_075013685.1, WP_075011505.1, WP_075013047.1, WP_075014541.1, WP_075011666.1, WP_075011787.1, WP_075012116.1, WP_075013856.1, WP_083426919.1, WP_075014805.1, WP_083426962.1, WP_075014435.1, WP_075014436.1